Caprolactam degradation in Thioalkalivibrio nitratireducens (strain DSM 14787 / UNIQEM 213 / ALEN2)
Subsystem of Path2Models BMID000000142488, a genome-scale metabolic model of Thioalkalivibrio nitratireducens (strain DSM 14787 / UNIQEM 213 / ALEN2). It holds 2 reactions and 1 gene.
The model assigns no subsystems; reactions are grouped by the KEGG pathway of their KEGG reaction, so a group may be only a fragment of its pathway. Arrows are two-way because the pipeline did not curate directions.

- H(+) + NADH(2-) + 3-oxoadipyl-CoA(5-) ⇌ 3-hydroxyadipyl-CoA + NAD(+) in the intracellular. (S)-3-hydroxyacyl-CoA:NAD+ oxidoreductase (EC 1.1.1.157, 1.1.1.35), encoded by TVNIR_1036.
- H2O + 2,3-didehydroadipoyl-CoA ⇌ 3-hydroxyadipyl-CoA in the intracellular. (3S)-3-hydroxyacyl-CoA hydro-lyase (EC 4.2.1.17), encoded by TVNIR_1036.